D-Arginine and D-ornithine metabolism in Staphylococcus lugdunensis HKU09-01
Subsystem of 698737.3 (emmamglass/PATHGENN), a genome-scale metabolic model of Staphylococcus lugdunensis HKU09-01. It holds 5 reactions and 3 genes.
The model file names no subsystems; reactions are grouped by the subsystem or pathway that their identifiers have in BiGG, VMH, KEGG or MetaCyc, so a group may be only a fragment of its pathway.
Identifiers like slg:SLGD_00839 are KEGG genes, often of other species, which seem to stand in for this genome's matching genes.

1. Ornithine Racemase (rxn00472_c), EC 5.1.1.10, 5.1.1.12, 5.1.1.9
   Ornithine <-> D-Ornithine  (cytosol)
   Genes: slg:SLGD_00839

2. D-Ornithine:2-oxoglutarate aminotransferase (rxn06168_c), EC 2.6.1.21
   D-Ornithine + 2-Oxo acid <-> 2-Oxo-5-aminovalerate + D-Amino acid  (cytosol)
   Genes: slg:SLGD_01180

3. D-Arginine:2-oxoglutarate aminotransferase (rxn06281_c), EC 2.6.1.21
   D-Arginine + 2-Oxo acid <-> 2-Oxo-5-guanidinopentanoate + D-Amino acid  (cytosol)
   Genes: slg:SLGD_01180

4. D-Threo-2,4-Diaminopentanoate:Nadp+ Oxidoreductase(Deaminating) (rxn02931_c), EC 1.4.1.12
   2,4-Diaminopentanoate + H2O + NADP <-> 2-Amino-4-oxopentanoate + NADPH + NH3 + H+  (cytosol)
   Genes: mdu:MDUV_00200

5. D-threo-2,4-diaminopentanoate:NAD+ oxidoreductase (deaminating) (rxn02930_c), EC 1.4.1.12
   H2O + NAD + 2,4-Diaminopentanoate <-> NADH + NH3 + H+ + 2-Amino-4-oxopentanoate  (cytosol)
   Genes: mdu:MDUV_00200